# Terpenoid backbone biosynthesis - Staphylococcus aureus subsp. aureus ECT-R 2 (MSSA)
KEGG pathway suc00900
Organism: Staphylococcus aureus subsp. aureus ECT-R 2 (MSSA) (Prokaryotes > Bacteria > Bacilli > Staphylococcus)
Derived from the reference map by orthology, which does not show that the pathway is active here.
Class: Metabolism > Metabolism of terpenoids and polyketides

[C10-C20 isoprenoid biosynthesis, bacteria (module M00364, complete in this genome)]
Step 1: Dimethylallyl diphosphate + Isopentenyl diphosphate => Geranyl diphosphate. Dimethylallyl diphosphate + Isopentenyl diphosphate <=> Diphosphate + Geranyl diphosphate (R01658, EC 2.5.1.1). Catalysed by geranylgeranyl diphosphate synthase, type II: ECTR2_1373.
Step 2: Geranyl diphosphate + Isopentenyl diphosphate => trans,trans-Farnesyl diphosphate. Geranyl diphosphate + Isopentenyl diphosphate <=> Diphosphate + trans,trans-Farnesyl diphosphate (R02003, EC 2.5.1.10). Catalysed by geranylgeranyl diphosphate synthase, type II: ECTR2_1373.
Step 3: trans,trans-Farnesyl diphosphate + Isopentenyl diphosphate => Geranylgeranyl diphosphate. trans,trans-Farnesyl diphosphate + Isopentenyl diphosphate <=> Diphosphate + Geranylgeranyl diphosphate (R02061, EC 2.5.1.29). Catalysed by geranylgeranyl diphosphate synthase, type II: ECTR2_1373.

[C5 isoprenoid biosynthesis, mevalonate pathway (module M00095, partly present)]
Step 1: Acetyl-CoA <=> Acetoacetyl-CoA. 2 Acetyl-CoA <=> CoA + Acetoacetyl-CoA (R00238, EC 2.3.1.9). Catalysed by acetyl-CoA C-acetyltransferase: ECTR2_315, ECTR2_529.
Step 2: Acetoacetyl-CoA + Acetyl-CoA => (S)-3-Hydroxy-3-methylglutaryl-CoA. (S)-3-Hydroxy-3-methylglutaryl-CoA + CoA <=> Acetyl-CoA + H2O + Acetoacetyl-CoA (R01978, EC 2.3.3.10). Catalysed by hydroxymethylglutaryl-CoA synthase: ECTR2_2398.
Step 3: (S)-3-Hydroxy-3-methylglutaryl-CoA => (R)-Mevalonate. Reaction R02082. No gene is listed for this step.
Step 4: (R)-Mevalonate => (R)-5-Phosphomevalonate. ATP + (R)-Mevalonate <=> ADP + (R)-5-Phosphomevalonate (R02245, EC 2.7.1.36). Catalysed by mevalonate kinase: mvk (ECTR2_543).
Step 5: (R)-5-Phosphomevalonate => (R)-5-Diphosphomevalonate. ATP + (R)-5-Phosphomevalonate <=> ADP + (R)-5-Diphosphomevalonate (R03245, EC 2.7.4.2). Catalysed by phosphomevalonate kinase: ECTR2_545.
Step 6: (R)-5-Diphosphomevalonate => Isopentenyl diphosphate. ATP + (R)-5-Diphosphomevalonate <=> ADP + Orthophosphate + Isopentenyl diphosphate + CO2 (R01121, EC 4.1.1.33). Catalysed by diphosphomevalonate decarboxylase: mvaD (ECTR2_544).
Step 7: Isopentenyl diphosphate <=> Dimethylallyl diphosphate (R01123, EC 5.3.3.2). Catalysed by isopentenyl-diphosphate Delta-isomerase: fni (ECTR2_2206).

[Further reactions]
- (S)-3-Hydroxy-3-methylglutaryl-CoA <=> (R)-Mevalonate. (R)-Mevalonate + CoA + 2 NAD+ <=> (S)-3-Hydroxy-3-methylglutaryl-CoA + 2 NADH + 2 H+ (R02081, EC 1.1.1.88). Catalysed by hydroxymethylglutaryl-CoA reductase: ECTR2_2397.
- 4-(Cytidine 5'-diphospho)-2-C-methyl-D-erythritol => 2-Phospho-4-(cytidine 5'-diphospho)-2-C-methyl-D-erythritol. 4-(Cytidine 5'-diphospho)-2-C-methyl-D-erythritol + ATP <=> 2-Phospho-4-(cytidine 5'-diphospho)-2-C-methyl-D-erythritol + ADP (R05634, EC 2.7.1.148). Catalysed by 4-diphosphocytidyl-2-C-methyl-D-erythritol kinase: ispE (ECTR2_435).
- trans,trans-Farnesyl diphosphate => di-trans,poly-cis-Undecaprenyl diphosphate. trans,trans-Farnesyl diphosphate + 8 Isopentenyl diphosphate <=> di-trans,poly-cis-Undecaprenyl diphosphate + 8 Diphosphate (R06447, EC 2.5.1.31). Catalysed by undecaprenyl diphosphate synthase: uppS (ECTR2_1116).
- trans,trans-Farnesyl diphosphate => all-trans-Heptaprenyl diphosphate. trans,trans-Farnesyl diphosphate + 4 Isopentenyl diphosphate <=> all-trans-Heptaprenyl diphosphate + 4 Diphosphate (R09247, EC 2.5.1.30). Catalysed by heptaprenyl diphosphate synthase component 1: ECTR2_1324; heptaprenyl diphosphate synthase component 2: ECTR2_1322.

[Modules complete in this genome]
- C10-C20 isoprenoid biosynthesis, bacteria (M00364)
